# Carbon metabolism - Lysobacter antibioticus ATCC 29479
KEGG pathway laq01200
Organism: Lysobacter antibioticus ATCC 29479 (Prokaryotes > Bacteria > other Gammaproteobacteria > Lysobacter)
Projected from a reference pathway through KEGG orthologs, so not all of it need apply to this organism.
Class: Pathway map

Pentose phosphate pathway (Pentose phosphate cycle) (module M00004, complete in this genome):
1. beta-D-Glucose 6-phosphate => D-Glucono-1,5-lactone 6-phosphate. beta-D-Glucose 6-phosphate + NADP+ <=> D-Glucono-1,5-lactone 6-phosphate + NADPH + H+ (R02736, EC 1.1.1.363, 1.1.1.49). Catalysed by glucose-6-phosphate 1-dehydrogenase: zwf (GLA29479_1195), zwf (GLA29479_488). Alternatively: beta-D-Glucose 6-phosphate + NAD+ <=> D-Glucono-1,5-lactone 6-phosphate + NADH + H+ (R10907, EC 1.1.1.363). Catalysed by glucose-6-phosphate 1-dehydrogenase: zwf.
2. D-Glucono-1,5-lactone 6-phosphate => 6-Phospho-D-gluconate. D-Glucono-1,5-lactone 6-phosphate + H2O <=> 6-Phospho-D-gluconate (R02035, EC 3.1.1.31). Catalysed by 6-phosphogluconolactonase: GLA29479_1197, pgl (GLA29479_489).
3. 6-Phospho-D-gluconate => D-Ribulose 5-phosphate. 6-Phospho-D-gluconate + NADP+ <=> D-Ribulose 5-phosphate + CO2 + NADPH + H+ (R01528, EC 1.1.1.44). Catalysed by 6-phosphogluconate dehydrogenase: gnd (GLA29479_3118). Alternatively: 6-Phospho-D-gluconate + NAD+ <=> D-Ribulose 5-phosphate + CO2 + NADH + H+ (R10221, EC 1.1.1.343). Catalysed by 6-phosphogluconate dehydrogenase: gnd.
4. D-Ribulose 5-phosphate <=> D-Xylulose 5-phosphate (R01529, EC 5.1.3.1). Catalysed by ribulose-phosphate 3-epimerase: rpe (GLA29479_2120).
5. From the product of step 3: D-Ribulose 5-phosphate <=> D-Ribose 5-phosphate. D-Ribose 5-phosphate <=> D-Ribulose 5-phosphate (R01056, EC 5.3.1.6). Catalysed by ribose 5-phosphate isomerase A: rpiA (GLA29479_4205).
6. D-Ribose 5-phosphate + D-Xylulose 5-phosphate <=> Sedoheptulose 7-phosphate + D-Glyceraldehyde 3-phosphate. Sedoheptulose 7-phosphate + D-Glyceraldehyde 3-phosphate <=> D-Ribose 5-phosphate + D-Xylulose 5-phosphate (R01641, EC 2.2.1.1). Catalysed by transketolase: tkt (GLA29479_4797).
7. Sedoheptulose 7-phosphate + D-Glyceraldehyde 3-phosphate <=> D-Erythrose 4-phosphate + D-Fructose 6-phosphate (R08575, EC 2.2.1.2). Catalysed by transaldolase: tal (GLA29479_4116).
8. D-Erythrose 4-phosphate + D-Xylulose 5-phosphate <=> D-Fructose 6-phosphate + D-Glyceraldehyde 3-phosphate. D-Fructose 6-phosphate + D-Glyceraldehyde 3-phosphate <=> D-Erythrose 4-phosphate + D-Xylulose 5-phosphate (R01067, EC 2.2.1.1). Catalysed by transketolase: tkt.
9. D-Fructose 6-phosphate <=> alpha-D-Glucose 6-phosphate. alpha-D-Glucose 6-phosphate <=> D-Fructose 6-phosphate (R13199, EC 5.3.1.9). Catalysed by glucose-6-phosphate isomerase: pgi (GLA29479_1440).
10. alpha-D-Glucose 6-phosphate <=> beta-D-Glucose 6-phosphate (R02739, EC 5.3.1.9). Catalysed by glucose-6-phosphate isomerase: pgi.

Glycolysis (Embden-Meyerhof pathway), glucose => pyruvate (module M00001, complete in this genome):
1. alpha-D-Glucose => alpha-D-Glucose 6-phosphate. ATP + alpha-D-Glucose <=> ADP + alpha-D-Glucose 6-phosphate (R01786, EC 2.7.1.2). Catalysed by glucokinase: glk (GLA29479_1196), glk (GLA29479_4245), GLA29479_520.
2. alpha-D-Glucose 6-phosphate <=> D-Fructose 6-phosphate. Reaction R13199 (pgi), as in step 9 of module M00004.
3. D-Fructose 6-phosphate => D-Fructose 1,6-bisphosphate. ATP + D-Fructose 6-phosphate <=> ADP + D-Fructose 1,6-bisphosphate (R00756, EC 2.7.1.11). Catalysed by ATP-dependent phosphofructokinase / diphosphate-dependent phosphofructokinase: GLA29479_3436.
4. D-Fructose 1,6-bisphosphate <=> Glycerone phosphate + D-Glyceraldehyde 3-phosphate (R01068, EC 4.1.2.13). Catalysed by fructose-bisphosphate aldolase, class I: fbab (GLA29479_1924).
5. Glycerone phosphate <=> D-Glyceraldehyde 3-phosphate. D-Glyceraldehyde 3-phosphate <=> Glycerone phosphate (R01015, EC 5.3.1.1). Catalysed by triosephosphate isomerase (TIM): tpiA (GLA29479_201).
6. D-Glyceraldehyde 3-phosphate <=> 3-Phospho-D-glyceroyl phosphate. D-Glyceraldehyde 3-phosphate + Orthophosphate + NAD+ <=> 3-Phospho-D-glyceroyl phosphate + NADH + H+ (R01061, EC 1.2.1.12). Catalysed by glyceraldehyde 3-phosphate dehydrogenase (phosphorylating): gap (GLA29479_4784).
7. 3-Phospho-D-glyceroyl phosphate <=> 3-Phospho-D-glycerate. ATP + 3-Phospho-D-glycerate <=> ADP + 3-Phospho-D-glyceroyl phosphate (R01512, EC 2.7.2.3). Catalysed by phosphoglycerate kinase: pgk (GLA29479_4615).
8. 3-Phospho-D-glycerate <=> 2-Phospho-D-glycerate. 2-Phospho-D-glycerate <=> 3-Phospho-D-glycerate (R01518, EC 5.4.2.12). Catalysed by 2,3-bisphosphoglycerate-independent phosphoglycerate mutase: gpmI (GLA29479_4023).
9. 2-Phospho-D-glycerate <=> Phosphoenolpyruvate. 2-Phospho-D-glycerate <=> Phosphoenolpyruvate + H2O (R00658, EC 4.2.1.11). Catalysed by enolase 1/2/3: eno (GLA29479_865).
10. Phosphoenolpyruvate => Pyruvate. ATP + Pyruvate <=> ADP + Phosphoenolpyruvate (R00200, EC 2.7.1.40). Catalysed by pyruvate kinase: pyk (GLA29479_1926).

Citrate cycle (TCA cycle, Krebs cycle) (module M00009, complete in this genome):
1. Acetyl-CoA + Oxaloacetate <=> Citrate. Citrate + CoA <=> Acetyl-CoA + H2O + Oxaloacetate (R00351, EC 2.3.3.1, 2.3.3.5). Catalysed by citrate synthase: gltA (GLA29479_4167); 2-methylcitrate synthase: GLA29479_3351.
2. Citrate => Isocitrate. Citrate <=> cis-Aconitate + H2O (R01325, EC 4.2.1.3). Catalysed by aconitate hydratase: acnA (GLA29479_1839); aconitate hydratase 2 / 2-methylisocitrate dehydratase: acnB (GLA29479_1841). Then: Isocitrate <=> cis-Aconitate + H2O (R01900, EC 4.2.1.3). Catalysed by aconitate hydratase: acnA; aconitate hydratase 2 / 2-methylisocitrate dehydratase: acnB. Alternatively: Citrate <=> Isocitrate (R01324, EC 4.2.1.3). Catalysed by aconitate hydratase: acnA; aconitate hydratase 2 / 2-methylisocitrate dehydratase: acnB.
3. Isocitrate => 2-Oxoglutarate. Isocitrate + NADP+ <=> Oxalosuccinate + NADPH + H+ (R01899, EC 1.1.1.42). Catalysed by isocitrate dehydrogenase: icd (GLA29479_285). Then: Oxalosuccinate <=> 2-Oxoglutarate + CO2 (R00268, EC 1.1.1.42). Catalysed by isocitrate dehydrogenase: icd. Alternatively: Isocitrate + NADP+ <=> 2-Oxoglutarate + CO2 + NADPH + H+ (R00267, EC 1.1.1.42). Catalysed by isocitrate dehydrogenase: icd. Alternatively: Isocitrate + NAD+ <=> 2-Oxoglutarate + CO2 + NADH + H+ (R00709, EC 1.1.1.41). Catalysed by isocitrate dehydrogenase (NAD+): GLA29479_3849.
4. 2-Oxoglutarate + Enzyme N6-(lipoyl)lysine => [Dihydrolipoyllysine-residue succinyltransferase] S-succinyldihydrolipoyllysine. 2-Oxoglutarate + Thiamin diphosphate <=> 3-Carboxy-1-hydroxypropyl-ThPP + CO2 (R00621, EC 1.2.4.2). Catalysed by 2-oxoglutarate dehydrogenase E1 component: sucA (GLA29479_1153). Then: 3-Carboxy-1-hydroxypropyl-ThPP + Enzyme N6-(lipoyl)lysine <=> [Dihydrolipoyllysine-residue succinyltransferase] S-succinyldihydrolipoyllysine + Thiamin diphosphate (R03316, EC 1.2.4.2). Catalysed by 2-oxoglutarate dehydrogenase E1 component: sucA. Alternatively: 2-Oxoglutarate + Enzyme N6-(lipoyl)lysine <=> [Dihydrolipoyllysine-residue succinyltransferase] S-succinyldihydrolipoyllysine + CO2 (R01700, EC 1.2.4.2). Catalysed by 2-oxoglutarate dehydrogenase E1 component: sucA.
5. [Dihydrolipoyllysine-residue succinyltransferase] S-succinyldihydrolipoyllysine => Succinyl-CoA + Enzyme N6-(dihydrolipoyl)lysine. Succinyl-CoA + Enzyme N6-(dihydrolipoyl)lysine <=> CoA + [Dihydrolipoyllysine-residue succinyltransferase] S-succinyldihydrolipoyllysine (R02570, EC 2.3.1.61). Catalysed by 2-oxoglutarate dehydrogenase E2 component (dihydrolipoamide succinyltransferase): sucB (GLA29479_1154).
6. Enzyme N6-(dihydrolipoyl)lysine => Enzyme N6-(lipoyl)lysine. Enzyme N6-(dihydrolipoyl)lysine + NAD+ <=> Enzyme N6-(lipoyl)lysine + NADH + H+ (R07618, EC 1.8.1.4). Catalysed by dihydrolipoyl dehydrogenase: lpdA (GLA29479_1155), lpdA (GLA29479_2330).
7. Succinyl-CoA <=> Succinate. ATP + Succinate + CoA <=> ADP + Orthophosphate + Succinyl-CoA (R00405, EC 6.2.1.5). Catalysed by succinyl-CoA synthetase alpha subunit: sucD (GLA29479_2000); succinyl-CoA synthetase beta subunit: sucC (GLA29479_2001).
8. Succinate <=> Fumarate. Quinone + Succinate <=> Hydroquinone + Fumarate (R02164, EC 1.3.5.1). Catalysed by succinate dehydrogenase flavoprotein subunit: sdhA (GLA29479_1639); succinate dehydrogenase iron-sulfur subunit: GLA29479_1638; succinate dehydrogenase cytochrome b subunit: sdhC (GLA29479_1641); succinate dehydrogenase membrane anchor subunit: sdhD (GLA29479_1640).
9. Fumarate <=> (S)-Malate. (S)-Malate <=> Fumarate + H2O (R01082, EC 4.2.1.2). Catalysed by fumarate hydratase, class I: GLA29479_1661; fumarate hydratase, class II: GLA29479_1142.
10. (S)-Malate <=> Oxaloacetate. (S)-Malate + NAD+ <=> Oxaloacetate + NADH + H+ (R00342, EC 1.1.1.37). Catalysed by malate dehydrogenase: mdh (GLA29479_3362).

Methylcitrate cycle (module M00982, complete in this genome):
1. Oxaloacetate + Propanoyl-CoA <=> 2-Methylcitrate. 2-Methylcitrate + CoA <=> Propanoyl-CoA + Oxaloacetate + H2O (R00931, EC 2.3.3.5). Catalysed by 2-methylcitrate synthase: GLA29479_3351.
2. 2-Methylcitrate => 2-Methyl-trans-aconitate. Reaction R11263. No gene is listed for this step.
3. 2-Methyl-trans-aconitate => (Z)-But-2-ene-1,2,3-tricarboxylate. Reaction R11264. No gene is listed for this step.
- Alternative to steps 2-3: 2-Methylcitrate => (Z)-But-2-ene-1,2,3-tricarboxylate. 2-Methylcitrate <=> (Z)-But-2-ene-1,2,3-tricarboxylate + H2O (R04424, EC 4.2.1.79). Catalysed by 2-methylcitrate dehydratase: prpD (GLA29479_3333).
4. (Z)-But-2-ene-1,2,3-tricarboxylate <=> (2S,3R)-3-Hydroxybutane-1,2,3-tricarboxylate. (2S,3R)-3-Hydroxybutane-1,2,3-tricarboxylate <=> (Z)-But-2-ene-1,2,3-tricarboxylate + H2O (R04425, EC 4.2.1.99). Catalysed by aconitate hydratase 2 / 2-methylisocitrate dehydratase: acnB; aconitate hydratase A / 2-methylisocitrate dehydratase: acnA.
5. (2S,3R)-3-Hydroxybutane-1,2,3-tricarboxylate <=> Succinate. (2S,3R)-3-Hydroxybutane-1,2,3-tricarboxylate <=> Pyruvate + Succinate (R00409, EC 4.1.3.30). Catalysed by isocitrate/methylisocitrate lyase: aceA (GLA29479_4492); methylisocitrate lyase: prpB (GLA29479_3352).
6. Succinate <=> Fumarate. Reaction R02164 (sdhA, GLA29479_1638, sdhC, sdhD), as in step 8 of module M00009.
7. Fumarate <=> (S)-Malate. Reaction R01082 (GLA29479_1661, GLA29479_1142), as in step 9 of module M00009.
8. (S)-Malate <=> Oxaloacetate. Reaction R00342 (mdh), as in step 10 of module M00009.

Glyoxylate cycle (module M00012, complete in this genome):
1. Acetyl-CoA + Oxaloacetate <=> Citrate. Reaction R00351 (gltA, GLA29479_3351), as in step 1 of module M00009.
2. Citrate => cis-Aconitate. Reaction R01325 (acnA, acnB), as in step 2 of module M00009.
3. cis-Aconitate => Isocitrate. Reaction R01900 (acnA, acnB), as in step 2 of module M00009.
4. Isocitrate => Glyoxylate. Isocitrate <=> Succinate + Glyoxylate (R00479, EC 4.1.3.1). Catalysed by isocitrate/methylisocitrate lyase: aceA.
5. Acetyl-CoA + Glyoxylate <=> (S)-Malate. (S)-Malate + CoA <=> Acetyl-CoA + H2O + Glyoxylate (R00472, EC 2.3.3.9). Catalysed by malate synthase: aceB (GLA29479_4491).
6. (S)-Malate <=> Oxaloacetate. Reaction R00342 (mdh), as in step 10 of module M00009.

Entner-Doudoroff pathway, glucose-6P => glyceraldehyde-3P + pyruvate (module M00008, complete in this genome):
1. beta-D-Glucose 6-phosphate => D-Glucono-1,5-lactone 6-phosphate. Reaction R02736 (zwf), as in step 1 of module M00004.
2. D-Glucono-1,5-lactone 6-phosphate => 6-Phospho-D-gluconate. Reaction R02035 (GLA29479_1197, pgl), as in step 2 of module M00004.
3. 6-Phospho-D-gluconate => 2-Dehydro-3-deoxy-6-phospho-D-gluconate. 6-Phospho-D-gluconate <=> 2-Dehydro-3-deoxy-6-phospho-D-gluconate + H2O (R02036, EC 4.2.1.12). Catalysed by phosphogluconate dehydratase: edd (GLA29479_491).
4. 2-Dehydro-3-deoxy-6-phospho-D-gluconate <=> D-Glyceraldehyde 3-phosphate + Pyruvate (R05605, EC 4.1.2.14). Catalysed by 2-dehydro-3-deoxyphosphogluconate aldolase / (4S)-4-hydroxy-2-oxoglutarate aldolase: eda (GLA29479_493).

Glycine cleavage system (module M00621, complete in this genome):
1. Glycine + Lipoylprotein <=> [Protein]-S8-aminomethyldihydrolipoyllysine + CO2 (R03425, EC 1.4.4.2). Catalysed by glycine cleavage system P protein (glycine dehydrogenase): gcvP (GLA29479_800).
2. [Protein]-S8-aminomethyldihydrolipoyllysine + Tetrahydrofolate <=> Dihydrolipoylprotein + 5,10-Methylenetetrahydrofolate + Ammonia (R04125, EC 2.1.2.10). Catalysed by glycine cleavage system T protein (aminomethyltransferase): gcvT (GLA29479_4385).
3. Dihydrolipoylprotein => Lipoylprotein. Dihydrolipoylprotein + NAD+ <=> Lipoylprotein + NADH + H+ (R03815, EC 1.8.1.4). Catalysed by dihydrolipoyl dehydrogenase: lpdA.
4. From the substrate of step 2: Glycine + Tetrahydrofolate => Ammonia + 5,10-Methylenetetrahydrofolate. Glycine + Tetrahydrofolate + NAD+ <=> 5,10-Methylenetetrahydrofolate + Ammonia + CO2 + NADH + H+ (R01221, EC 1.4.1.27). Catalysed by glycine cleavage system P protein (glycine dehydrogenase): gcvP; dihydrolipoyl dehydrogenase: lpdA; glycine cleavage system T protein (aminomethyltransferase): gcvT; glycine cleavage system H protein: gcvH (GLA29479_4383).

Reductive pentose phosphate cycle (Calvin cycle) (module M00165, partly present):
1. CO2 + D-Ribulose 1,5-bisphosphate => 3-Phospho-D-glycerate. Reaction R00024. No gene is listed for this step.
2. 3-Phospho-D-glycerate <=> 3-Phospho-D-glyceroyl phosphate. Reaction R01512 (pgk), as in step 7 of module M00001.
3. 3-Phospho-D-glyceroyl phosphate <=> D-Glyceraldehyde 3-phosphate. Reaction R01061 (gap), as in step 6 of module M00001.
4. D-Glyceraldehyde 3-phosphate <=> Glycerone phosphate. Reaction R01015 (tpiA), as in step 5 of module M00001.
5. D-Glyceraldehyde 3-phosphate + Glycerone phosphate <=> D-Fructose 1,6-bisphosphate. Reaction R01068 (fbab), as in step 4 of module M00001.
6. D-Fructose 1,6-bisphosphate => D-Fructose 6-phosphate. D-Fructose 1,6-bisphosphate + H2O <=> D-Fructose 6-phosphate + Orthophosphate (R00762, EC 3.1.3.11). Catalysed by fructose-1,6-bisphosphatase I: GLA29479_1339.
7. D-Fructose 6-phosphate + D-Glyceraldehyde 3-phosphate <=> D-Erythrose 4-phosphate + D-Xylulose 5-phosphate. Reaction R01067 (tkt), as in step 8 of module M00004.
8. D-Erythrose 4-phosphate + Glycerone phosphate => Sedoheptulose 1,7-bisphosphate. Sedoheptulose 1,7-bisphosphate <=> Glycerone phosphate + D-Erythrose 4-phosphate (R01829, EC 4.1.2.13). Catalysed by fructose-bisphosphate aldolase, class I: fbab.
9. From the product of step 7: D-Erythrose 4-phosphate + D-Fructose 6-phosphate <=> Sedoheptulose 7-phosphate + D-Glyceraldehyde 3-phosphate. Reaction R08575 (tal), as in step 7 of module M00004.
10. From the product of step 8: Sedoheptulose 1,7-bisphosphate => Sedoheptulose 7-phosphate. Reaction R01845. No gene is listed for this step.
11. Sedoheptulose 7-phosphate + D-Glyceraldehyde 3-phosphate <=> D-Ribose 5-phosphate + D-Xylulose 5-phosphate. Reaction R01641 (tkt), as in step 6 of module M00004.
12. D-Ribose 5-phosphate <=> D-Ribulose 5-phosphate. Reaction R01056 (rpiA), as in step 5 of module M00004.
13. From the product of step 11: D-Xylulose 5-phosphate <=> D-Ribulose 5-phosphate. Reaction R01529 (rpe), as in step 4 of module M00004.
14. D-Ribulose 5-phosphate => D-Ribulose 1,5-bisphosphate. Reaction R01523. No gene is listed for this step.

Serine biosynthesis, glycerate-3P => serine (module M00020, partly present):
1. 3-Phospho-D-glycerate => 3-Phosphonooxypyruvate. 3-Phospho-D-glycerate + NAD+ <=> 3-Phosphonooxypyruvate + NADH + H+ (R01513, EC 1.1.1.95). Catalysed by D-3-phosphoglycerate dehydrogenase / 2-oxoglutarate reductase: serA (GLA29479_999).
2. 3-Phosphonooxypyruvate => O-Phospho-L-serine. O-Phospho-L-serine + 2-Oxoglutarate <=> 3-Phosphonooxypyruvate + L-Glutamate (R04173, EC 2.6.1.52). Catalysed by phosphoserine aminotransferase: serC (GLA29479_5134).
3. O-Phospho-L-serine => L-Serine. Reaction R00582. No gene is listed for this step.

C4-dicarboxylic acid cycle, NADP - malic enzyme type (module M00172, partly present):
1. Phosphoenolpyruvate => Oxaloacetate. Orthophosphate + Oxaloacetate <=> H2O + Phosphoenolpyruvate + CO2 (R00345, EC 4.1.1.31). Catalysed by phosphoenolpyruvate carboxylase: ppc (GLA29479_2594), GLA29479_5014.
2. Oxaloacetate <=> (S)-Malate. Reaction R00343. No gene is listed for this step.
3. (S)-Malate <=> Pyruvate + CO2. (S)-Malate + NADP+ <=> Pyruvate + CO2 + NADPH + H+ (R00216, EC 1.1.1.40). Catalysed by malate dehydrogenase (oxaloacetate-decarboxylating)(NADP+): GLA29479_2558.
4. Pyruvate => Phosphoenolpyruvate. Reaction R00206. No gene is listed for this step.

Further reactions:
- Acetyl-CoA => Malonyl-CoA. ATP + Acetyl-CoA + HCO3- <=> ADP + Orthophosphate + Malonyl-CoA (R00742, EC 6.4.1.2). Catalysed by acetyl-CoA carboxylase, biotin carboxylase subunit: accC (GLA29479_2237); acetyl-CoA carboxylase carboxyl transferase subunit alpha: accA (GLA29479_4531); acetyl-CoA carboxylase carboxyl transferase subunit beta: accD (GLA29479_195); acetyl-CoA carboxylase biotin carboxyl carrier protein: accB (GLA29479_2235).
- 3-Hydroxypropionyl-CoA => Propenoyl-CoA. 3-Hydroxypropionyl-CoA <=> Propenoyl-CoA + H2O (R03045, EC 4.2.1.17). Catalysed by 3-hydroxyacyl-CoA dehydrogenase / enoyl-CoA hydratase / 3-hydroxybutyryl-CoA epimerase: GLA29479_4890.
- Crotonoyl-CoA <=> (S)-3-Hydroxybutanoyl-CoA. (S)-3-Hydroxybutanoyl-CoA <=> Crotonoyl-CoA + H2O (R03026, EC 4.2.1.150, 4.2.1.17). Catalysed by short-chain-enoyl-CoA hydratase: GLA29479_1537; 3-hydroxyacyl-CoA dehydrogenase / enoyl-CoA hydratase / 3-hydroxybutyryl-CoA epimerase: GLA29479_4890.
- (S)-3-Hydroxybutanoyl-CoA <=> Acetoacetyl-CoA. (S)-3-Hydroxybutanoyl-CoA + NAD+ <=> Acetoacetyl-CoA + NADH + H+ (R01975, EC 1.1.1.35). Catalysed by 3-hydroxyacyl-CoA dehydrogenase / enoyl-CoA hydratase / 3-hydroxybutyryl-CoA epimerase: GLA29479_4890; 3-hydroxyacyl-CoA dehydrogenase: GLA29479_2804.
- Acetoacetyl-CoA <=> Acetyl-CoA. 2 Acetyl-CoA <=> CoA + Acetoacetyl-CoA (R00238, EC 2.3.1.9). Catalysed by acetyl-CoA C-acetyltransferase: GLA29479_3, GLA29479_3838.
- Pyruvate => Phosphoenolpyruvate. ATP + Pyruvate + H2O <=> AMP + Phosphoenolpyruvate + Orthophosphate (R00199, EC 2.7.9.2). Catalysed by pyruvate, water dikinase: ppsA (GLA29479_2774).
- Acetoacetyl-CoA <=> (R)-3-Hydroxybutanoyl-CoA. (R)-3-Hydroxybutanoyl-CoA + NADP+ <=> Acetoacetyl-CoA + NADPH + H+ (R01977, EC 1.1.1.36). Catalysed by acetoacetyl-CoA reductase: phbB-1 (GLA29479_2564), phbB-1 (GLA29479_4834), phbB-2 (GLA29479_4836).
- Hydrogen peroxide => Oxygen. 2 Hydrogen peroxide <=> Oxygen + 2 H2O (R00009, EC 1.11.1.6). Catalysed by catalase: katB (GLA29479_2602), GLA29479_474.
- Glycine => L-Serine. 5,10-Methylenetetrahydrofolate + Glycine + H2O <=> Tetrahydrofolate + L-Serine (R00945, EC 2.1.2.1). Catalysed by glycine hydroxymethyltransferase: glyA2 (GLA29479_4289).
- D-Glycerate => 3-Phospho-D-glycerate. ATP + D-Glycerate <=> ADP + 3-Phospho-D-glycerate (R01514, EC 2.7.1.31). Catalysed by D-glycerate 3-kinase: GLA29479_743.
- Acetate => Acetyl-CoA. ATP + Acetate + CoA <=> AMP + Diphosphate + Acetyl-CoA (R00235, EC 6.2.1.1). Catalysed by acetyl-CoA synthetase: acsA (GLA29479_3315).
- 10-Formyltetrahydrofolate => 5,10-Methenyltetrahydrofolate. 5,10-Methenyltetrahydrofolate + H2O <=> 10-Formyltetrahydrofolate + H+ (R01655, EC 3.5.4.9). Catalysed by methylenetetrahydrofolate dehydrogenase (NADP+) / methenyltetrahydrofolate cyclohydrolase: folD (GLA29479_2785).
- 5,10-Methenyltetrahydrofolate => 5,10-Methylenetetrahydrofolate. 5,10-Methylenetetrahydrofolate + NADP+ <=> 5,10-Methenyltetrahydrofolate + NADPH (R01220, EC 1.5.1.5). Catalysed by methylenetetrahydrofolate dehydrogenase (NADP+) / methenyltetrahydrofolate cyclohydrolase: folD.
- 5,10-Methylenetetrahydrofolate => 5-Methyltetrahydrofolate. 5-Methyltetrahydrofolate + NAD+ <=> 5,10-Methylenetetrahydrofolate + NADH + H+ (R07168, EC 1.5.1.54). Catalysed by methylenetetrahydrofolate reductase (NADH): metF (GLA29479_4588).
- 3-Oxopropanoate => Acetyl-CoA. 3-Oxopropanoate + CoA + NAD+ <=> Acetyl-CoA + CO2 + NADH + H+ (R00705, EC 1.2.1.18, 1.2.1.27). Catalysed by malonate-semialdehyde dehydrogenase (acetylating) / methylmalonate-semialdehyde dehydrogenase: mmsA (GLA29479_2406).
- 3-Oxopropanoate => Acetyl-CoA. 3-Oxopropanoate + CoA + NADP+ <=> Acetyl-CoA + CO2 + NADPH + H+ (R00706, EC 1.2.1.18). Catalysed by malonate-semialdehyde dehydrogenase (acetylating) / methylmalonate-semialdehyde dehydrogenase: mmsA.
- 2-Dehydro-3-deoxy-D-gluconate => 2-Dehydro-3-deoxy-6-phospho-D-gluconate. ATP + 2-Dehydro-3-deoxy-D-gluconate <=> ADP + 2-Dehydro-3-deoxy-6-phospho-D-gluconate (R01541, EC 2.7.1.45). Catalysed by 2-dehydro-3-deoxygluconokinase: GLA29479_3000.
- O-Acetyl-L-serine + Hydrogen sulfide => L-Cysteine. O-Acetyl-L-serine + Hydrogen sulfide <=> L-Cysteine + Acetate (R00897, EC 2.5.1.47). Catalysed by cysteine synthase: cysK (GLA29479_1921), cysK (GLA29479_679).
- D-Ribose 5-phosphate <=> 5-Phospho-alpha-D-ribose 1-diphosphate. ATP + D-Ribose 5-phosphate <=> AMP + 5-Phospho-alpha-D-ribose 1-diphosphate (R01049, EC 2.7.6.1). Catalysed by ribose-phosphate pyrophosphokinase: prs (GLA29479_5205).
- Pyruvate => Acetyl-CoA. Pyruvate + CoA + NAD+ <=> Acetyl-CoA + CO2 + NADH + H+ (R00209, EC 1.2.1.104). Catalysed by pyruvate dehydrogenase E1 component: aceE (GLA29479_2553); dihydrolipoyl dehydrogenase: lpdA; pyruvate dehydrogenase E2 component (dihydrolipoyllysine-residue acetyltransferase): aceF (GLA29479_2332).
- Crotonoyl-CoA => Butanoyl-CoA. Butanoyl-CoA + NAD+ <=> Crotonoyl-CoA + NADH + H+ (R01171, EC 1.3.1.44). Catalysed by enoyl-[acyl-carrier protein] reductase / trans-2-enoyl-CoA reductase (NAD+): GLA29479_2857.
- 2-Oxoglutarate => Succinyl-CoA. 2-Oxoglutarate + CoA + NAD+ <=> Succinyl-CoA + CO2 + NADH + H+ (R08549, EC 1.2.1.105). Catalysed by 2-oxoglutarate dehydrogenase E1 component: sucA; dihydrolipoyl dehydrogenase: lpdA; 2-oxoglutarate dehydrogenase E2 component (dihydrolipoamide succinyltransferase): sucB.
- alpha-D-Glucose 6-phosphate <=> beta-D-Fructose 6-phosphate (R02740, EC 5.3.1.9). Catalysed by glucose-6-phosphate isomerase: pgi.
- L-Serine => Ammonia + Pyruvate. L-Serine <=> Pyruvate + Ammonia (R00220, EC 4.3.1.17, 4.3.1.19). Catalysed by L-serine dehydratase: sdaA (GLA29479_761); threonine dehydratase: GLA29479_3469.
- Formaldehyde => Formate. S-Formylglutathione + H2O <=> Formate + Glutathione (R00527, EC 3.1.2.12). Catalysed by S-formylglutathione hydrolase: fghA (GLA29479_2588).
- Formaldehyde => Formate. S-(Hydroxymethyl)glutathione + NAD+ <=> S-Formylglutathione + NADH + H+ (R06983, EC 1.1.1.284). Catalysed by S-(hydroxymethyl)glutathione dehydrogenase / alcohol dehydrogenase: GLA29479_2590.
- D-Glucono-1,5-lactone => D-Gluconic acid. D-Glucono-1,5-lactone + H2O <=> D-Gluconic acid (R01519, EC 3.1.1.17). Catalysed by gluconolactonase: GLA29479_2521.

Modules complete in this genome:
- Citrate cycle, first carbon oxidation, oxaloacetate => 2-oxoglutarate (M00010)
- Citrate cycle, second carbon oxidation, 2-oxoglutarate => oxaloacetate (M00011)
- Glyoxylate cycle (M00012)
- Glycolysis, core module involving three-carbon compounds (M00002)
- Pentose phosphate pathway (Pentose phosphate cycle) (M00004)
- PRPP biosynthesis, ribose-5P => PRPP (M00005)
- Pentose phosphate pathway, oxidative phase, glucose-6P => ribulose-5P (M00006)
- Glycolysis (Embden-Meyerhof pathway), glucose => pyruvate (M00001)
- Pentose phosphate pathway, non-oxidative phase, fructose-6P => ribose-5P (M00007)
- Entner-Doudoroff pathway, glucose-6P => glyceraldehyde-3P + pyruvate (M00008)
- Citrate cycle (TCA cycle, Krebs cycle) (M00009)
- Glycine cleavage system (M00621)
- CAM (Crassulacean acid metabolism), dark (M00168)
- Pyruvate oxidation, pyruvate => acetyl-CoA (M00307)
- Methylcitrate cycle (M00982)
